EC_iCH360_unadjusted_kcats (klamt-lab/COBRA-k): genome-scale metabolic model of Escherichia coli str. K-12 substr. MG1655
File EC_iCH360_unadjusted_kcats.xml in the GitHub repository klamt-lab/COBRA-k.

The model has 504 reactions, 304 metabolites and 204 genes. Metabolites by compartment: cytosol 252, extracellular space 26, periplasm 26.
The model file names no subsystems; reactions are grouped by the subsystem or pathway that their identifiers have in BiGG, VMH, KEGG or MetaCyc, so a group may be only a fragment of its pathway.

Subsystems (reactions, genes):
- Cell Envelope Biosynthesis: 68, 6
- Transport, Outer Membrane Porin: 51, 4
- Exchange and demand reactions: 46, 0
- Transport, Inner Membrane: 35, 16
- Nucleotide Salvage Pathway: 31, 10
- Purine and Pyrimidine Biosynthesis: 31, 19
- Valine, leucine, and isoleucine metabolism: 23, 10
- Tyrosine, Tryptophan, and Phenylalanine Metabolism: 22, 16
- Glycolysis / Gluconeogenesis: 19, 12
- Arginine and proline metabolism: 17, 12
- Threonine and Lysine Metabolism: 16, 11
- Citric Acid Cycle: 15, 8
- Pentose phosphate pathway: 14, 7
- Histidine metabolism: 12, 8
- Pyruvate metabolism: 11, 5
- Oxidative Phosphorylation: 11, 8
- Alternate Carbon Metabolism: 9, 7
- Anaplerotic Reactions: 8, 8
- Cysteine Metabolism: 8, 7
- Inorganic Ion Transport and Metabolism: 8, 5
- Membrane Lipid Metabolism: 7, 4
- Alanine and Aspartate Metabolism: 6, 3
- Folate Metabolism: 6, 3
- Glycine and Serine Metabolism: 6, 5
- Glutamate metabolism: 5, 4
- Cofactor and Prosthetic Group Biosynthesis: 4, 2
- C4 photosynthetic carbon assimilation cycle, NADP-ME type: 4, 0
- Methionine Metabolism: 4, 4
- glycerol degradation I: 2, 0
- Butanoate metabolism: 2, 1
- Reactions with no subsystem: 2, 1
- Biomass and maintenance functions: 1, 3

Biomass reaction Equivalent Biomass from iML1515: 0.027788 Meso-2,6-Diaminoheptanedioate [cytosol] + 0.077824 (R)-3-Hydroxytetradecanoyl-[acyl-carrier protein] [cytosol] + 0.000576 3-Methyl-2-oxobutanoate [cytosol] + 0.094488 Acetyl-CoA [cytosol] + 0.583159 L-Alanine [cytosol] + 0.295792 L-Arginine [cytosol] + 0.241055 L-Asparagine [cytosol] + 0.243909 L-Aspartate [cytosol] + 76.2221 ATP [cytosol] + 0.160525 CTP [cytosol] + 0.092156 L-Cysteine [cytosol] + 0.026166 DATP [cytosol] + 0.027017 DCTP [cytosol] + 0.027017 DGTP [cytosol] + 0.002278 Dihydroxyacetone phosphate [cytosol] + 0.026166 DTTP [cytosol] + 0.094488 D-Fructose 6-phosphate [cytosol] + 0.002278 Fumarate [cytosol] + 0.357648 L-Glutamine [cytosol] + 0.19646 L-Glutamate [cytosol] + 0.612638 Glycine [cytosol] + 0.139028 Glycerol 3-phosphate [cytosol] + 0.215542 GTP [cytosol] + 70.3629 H2O [cytosol] + 0.207176 H+ [periplasm] + 0.150428 Cis-hexadec-9-enoyl-[acyl-carrier protein] (n-C16:1) [cytosol] + 0.094738 L-Histidine [cytosol] + 0.290529 L-Isoleucine [cytosol] + 0.450531 L-Leucine [cytosol] + 0.343161 L-Lysine [cytosol] + 0.153686 L-Methionine [cytosol] + 0.000576 5,10-Methylenetetrahydrofolate [cytosol] + 0.02881 Nicotinamide adenine dinucleotide phosphate - reduced [cytosol] + 0.014845 Ammonium [cytosol] + 0.127628 Palmitoyl-ACP (n-C16:0ACP) [cytosol] + 0.0667 Phosphoenolpyruvate [cytosol] + 0.185265 L-Phenylalanine [cytosol] + 0.221055 L-Proline [cytosol] + 0.002278 5-Phospho-alpha-D-ribose 1-diphosphate [cytosol] + 0.039804 D-Ribulose 5-phosphate [cytosol] + 0.35482 L-Serine [cytosol] + 0.004338 Sulfate [cytosol] + 0.253687 L-Threonine [cytosol] + 0.056843 L-Tryptophan [cytosol] + 0.137896 L-Tyrosine [cytosol] + 0.238592 UTP [cytosol] + 0.423162 L-Valine [cytosol] => 0.35588 Acyl carrier protein [cytosol] + 0.038912 Acetate [cytosol] + 76.0411 ADP [cytosol] + 0.002854 AMP [cytosol] + 0.027017 CDP [cytosol] + 0.142458 CO2 [cytosol] + 0.094488 Coenzyme A [cytosol] + 0.001338 Formate [cytosol] + 75.9683 H+ [cytosol] + 0.02881 Nicotinamide adenine dinucleotide phosphate [cytosol] + 75.8229 Phosphate [cytosol] + 1.05556 Diphosphate [cytosol] + 0.002278 Succinate [cytosol] + 0.000576 5,6,7,8-Tetrahydrofolate [cytosol] + 0.047244 UDP [cytosol] + 0.047244 UMP [cytosol]